One subsystem of ModelinRefCondition_4hba (SystemsBioinformatics/cbmpy), a genome-scale metabolic model of an organism or community that the file does not name: 40 reactions.
The model file names no subsystems; reactions are grouped by the subsystem or pathway that their identifiers have in BiGG, VMH, KEGG or MetaCyc, so a group may be only a fragment of its pathway.

1. nicotinate-nucleotide adenylyltransferase reversible, EC 2.7.7.1, 2.7.7.18
   ATP + H+ + Nicotinate D-ribonucleotide ⇌ Diphosphate + Deamino-NAD+  (cytosol)

2. 5'-nucleotidase (AMP), EC 3.1.3.5
   H2O + AMP → Phosphate + Adenosine  (cytosol)

3. purine-nucleoside phosphorylase (Adenosine), EC 2.4.2.1
   Phosphate + Adenosine ⇌ Adenine + alpha-D-Ribose 1-phosphate  (cytosol)

4. adenine phosphoribosyltransferase, EC 2.4.2.7, 2.4.2.8
   Adenine + 5-Phospho-alpha-D-ribose 1-diphosphate → Diphosphate + AMP  (cytosol)

5. ribonucleoside-diphosphate reductase (UDP), EC 1.17.4.1
   UDP + Reduced thioredoxin → H2O + dUDP + Oxidized thioredoxin  (cytosol)

6. nucleoside-diphosphate kinase (ATP_dUDP), EC 2.7.4.6
   ATP + dUDP ⇌ ADP + dUTP  (cytosol)

7. uridylate kinase (dUMP), EC 2.7.4.13, 2.7.4.4, 2.7.4.9
   ATP + dUMP ⇌ ADP + dUDP  (cytosol)

8. thymidylate synthase, EC 2.1.1.45
   5,10-Methylenetetrahydrofolate + dUMP → 7,8-Dihydrofolate + dTMP  (cytosol)

9. dTMP kinase, EC 2.7.4.12, 2.7.4.13, 2.7.4.9
   ATP + dTMP ⇌ ADP + dTDP  (cytosol)

10. nucleoside-diphosphate kinase (ATP_dTDP), EC 2.7.4.6
   ATP + dTDP ⇌ ADP + dTTP  (cytosol)

11. nucleoside-diphosphate kinase (ATP_UDP), EC 2.7.4.6
   ATP + UDP ⇌ ADP + UTP  (cytosol)

12. Nucleoside triphosphate pyrophosphorylase (utp), EC 3.6.1.8, 3.6.1.9
   H2O + UTP → H+ + Diphosphate + UMP  (cytosol)

13. UMP kinase, EC 2.7.4.14, 2.7.4.22, 2.7.4.4
   ATP + UMP ⇌ ADP + UDP  (cytosol)

14. nucleoside-diphosphate kinase (ATP_GDP), EC 2.7.4.6
   ATP + GDP ⇌ ADP + GTP  (cytosol)

15. pyruvate kinase(3), EC 2.7.1.40
   H+ + GDP + Phosphoenolpyruvate → GTP + Pyruvate  (cytosol)

16. pyruvate kinase(2), EC 2.7.1.40
   H+ + Phosphoenolpyruvate + UDP → Pyruvate + UTP  (cytosol)

17. guanylate cyclase, EC 4.6.1.1, 4.6.1.2
   GTP → Diphosphate + 3',5'-Cyclic GMP  (cytosol)

18. ADPribose diphosphatase, EC 3.6.1.13
   H2O + ADPribose → 2 H+ + AMP + alpha-D-Ribose 5-phosphate  (cytosol)

19. thymidine kinase (ATP_thymidine), EC 2.7.1.145, 2.7.1.21
   ATP + Thymidine → ADP + H+ + dTMP  (cytosol)

20. Nucleoside triphosphate pyrophosphorylase (itp), EC 3.6.1.-, 3.6.1.8, 3.6.1.9
   ITP + H2O → IMP + Diphosphate + H+  (cytosol)

21. ribonucleoside-diphosphate reductase (GDP), EC 1.17.4.1
   GDP + Reduced thioredoxin → H2O + dGDP + Oxidized thioredoxin  (cytosol)

22. nucleoside-diphosphate kinase (ATP_dGDP), EC 2.7.4.6
   ATP + dGDP ⇌ ADP + dGTP  (cytosol)

23. Nucleoside triphosphate tripolyhydrolase, EC 3.1.5.1
   H2O + dGTP → Inorganic triphosphate + Deoxyguanosine  (cytosol)

24. ribonucleoside-diphosphate reductase (ADP), EC 1.17.4.1
   ADP + Reduced thioredoxin → H2O + dADP + Oxidized thioredoxin  (cytosol)

25. nucleoside-diphosphate kinase (ATP_dADP), EC 2.7.4.6
   ATP + dADP ⇌ ADP + dATP  (cytosol)

26. cytidylate kinase (CMP), EC 2.7.4.14, 2.7.4.25
   ATP + CMP ⇌ ADP + CDP  (cytosol)

27. nucleoside-diphosphate kinase (ATP_CDP), EC 2.7.4.6
   ATP + CDP ⇌ ADP + CTP  (cytosol)

28. Nucleoside triphosphate pyrophosphorylase (ctp), EC 3.6.1.65, 3.6.1.8, 3.6.1.9
   H2O + CTP → H+ + Diphosphate + CMP  (cytosol)

29. pyruvate kinase(4), EC 2.7.1.40
   H+ + CDP + Phosphoenolpyruvate → Pyruvate + CTP  (cytosol)

30. ribonucleoside-diphosphate reductase (CDP), EC 1.17.4.1
   CDP + Reduced thioredoxin → H2O + dCDP + Oxidized thioredoxin  (cytosol)

31. nucleoside-diphosphate kinase (ATP_dCDP), EC 2.7.4.6
   ATP + dCDP ⇌ ADP + dCTP  (cytosol)

32. dCTP deaminase, EC 3.5.4.13
   H+ + H2O + dCTP → Ammonium + dUTP  (cytosol)

33. 5'-nucleotidase (CMP), EC 3.1.3.5, 3.1.3.91
   H2O + CMP → Phosphate + Cytidine  (cytosol)

34. adenylate kinase, EC 2.7.4.3
   ATP + AMP ⇌ 2 ADP  (cytosol)

35. Nucleoside triphosphate pyrophosphorylase (gtp), EC 3.6.1.-, 3.6.1.8, 3.6.1.9
   H2O + GTP → H+ + Diphosphate + GMP  (cytosol)

36. guanylate kinase (GMP_ATP), EC 2.7.4.8
   ATP + GMP ⇌ ADP + GDP  (cytosol)

37. adenylate cyclase, EC 4.6.1.1
   ATP → Diphosphate + 3',5'-Cyclic AMP, Adenosine 3[-,5[-cyclic monophosphate, Cyclic adenylic acid  (cytosol)

38. AMP nucleosidase, EC 3.2.2.4
   H2O + AMP → alpha-D-Ribose 5-phosphate + Adenine  (cytosol)

39. Cytosine deaminase, EC 3.5.4.1
   H+ + H2O + Cytosine → Ammonium + Uracil  (cytosol)

40. uracil phosphoribosyltransferase, EC 2.4.2.9
   5-Phospho-alpha-D-ribose 1-diphosphate + Uracil → Diphosphate + UMP  (cytosol)

Subsystem: Nucleotide Salvage Pathway